pseudo reaction in an organism or community that the file does not name
Subsystem of Model Exported from COBRA Toolbox (emilpaulitz/PCM), a genome-scale metabolic model of an organism or community that the file does not name. It holds 16 reactions.

1. PigmentPool (biomass) (PigmentPool)
   0.1305 beta-Carotene + [PR010401] Chlorophyll_a + 0.3212 [PR010401] Chlorophyll_b + 0.0112 Zeaxanthin + 0.0112 Antheraxanthin + 0.1497 Lutein + 0.0596 neoxanthin + 0.0112 Violaxanthin -> Pigments  (chloroplast)

2. BiomassRxn (biomass) (BiomassRxn)
   5 H2O, water + 10 Adenosine 5-triphosphate + 6 NADPH + 2.5 O2, oxygen + Glucose + 5 H+, proton + Lipid + NAD+ + Secondary metabolites and precursors prod. in chloroplast + Pigments + Proteins + Starch, X+5 glucose units -> 5 NADP+ + 10 Adenosine 5-diphosphate + 10 Orthophosphate  (chloroplast)

3. ProteinPool (biomass) (ProteinPool)
   0.301 L-Alanyl-tRNA + 0.225 L-Lysyl-tRNA + 0.377 L-Leucyl-tRNA + 0.262 L-Arginyl-tRNA(Arg) + 0.147 Glutaminyl-tRNA + 0.267 Glycyl-tRNA(Gly) + 0.094 L-Methionyl-tRNA + 0.341 L-Seryl-tRNA(Ser) + 0.257 L-Valyl-tRNA(Val) + 0.122 L-Prolyl-tRNA(Pro) + 0.105 L-Tyrosyl-tRNA(Tyr) + 0.209 L-Aspartyl-tRNA(Asp) + 0.252 L-Glutamyl-tRNA(Glu) + 0.094 L-Histidyl-tRNA(His) + 0.192 L-Threonyl-tRNA(Thr) + 0.073 L-Cysteinyl-tRNA(Cys) + 0.194 L-Isoleucyl-tRNA(Ile) + 0.162 L-Asparaginyl-tRNA(Asn) + 0.156 L-Phenylalanyl-tRNA(Phe) + 0.502 L-Tryptophanyl-tRNA(Trp) -> 0.105 tRNA(Tyr) + 0.301 tRNA(Ala) + 0.262 tRNA(Arg) + 0.162 tRNA(Asn) + 0.209 tRNA(Asp) + 0.073 tRNA(Cys) + 0.147 tRNA(Gln) + 0.267 tRNA(Gly) + 0.094 tRNA(His) + 0.194 tRNA(Ile) + 0.377 tRNA(Leu) + 0.225 tRNA(Lys) + 0.094 tRNA(Met) + 0.156 tRNA(Phe) + 0.122 tRNA(Pro) + 0.341 tRNA(Ser) + 0.192 tRNA(Thr) + 0.502 tRNA(Trp) + 0.257 tRNA(Val) + Proteins + 0.252 tRNA(Glu)  (chloroplast)

4. ATP pyrophosphohydrolase (R00087)
   H2O, water + Adenosine 5-triphosphate -> Adenosine 5-monophosphate + Diphosphate, Pyrophosphate + H+, proton  (chloroplast)

5. NADPH:NAD+ oxidoreductase (R00112)
   NADPH + NAD+ -> NADH + NADP+  (chloroplast)

6. NADPH:NAD+ oxidoreductase (reversible) (R00112_REV)
   NADH + NADP+ -> NADPH + NAD+  (chloroplast)

7. Convert general glucose to alpha-glucose (glc_a_conv_h)
   Glucose -> alpha-D-Glucose  (chloroplast)

8. Convert general glucose to beta-glucose (glc_b_conv_h)
   Glucose -> beta-D-Glucose  (chloroplast)

9. precursorPool (biomass) (precursorPool)
   0.1 FAD; Flavin adenine dinucleotide [chloroplast] + 0.1 Glutathione [chloroplast] + 0.1 FMN; Riboflavin-5-phosphate [chloroplast] + 0.1 5,6,7,8-Tetrahydrofolate [chloroplast] + 0.1 Riboflavin [cytosol] + 0.1 Geranyl_diphosphate [chloroplast] + 0.1 Geranylgeranyl_diphosphate [chloroplast] + 0.1 4-Aminobenzoate; p-ABA [cytosol] + 0.1 Isochorismate [cytosol] + 0.1 Phylloquinone [chloroplast] + 0.1 Tetrahydropteroyltri-L-glutamate [chloroplast] + 0.1 Strigol [cytosol] + 0.1 Plastoquinone-9 [chloroplast] + 0.1 Xanthoxin [cytosol] + 0.1 trans-Zeatin riboside [cytosol] + 0.1 Isoprene [chloroplast] -> Secondary metabolites and precursors prod. in chloroplast [chloroplast]

10. precursorPool (biomass) (reversible) (precursorPool_REV)
   Secondary metabolites and precursors prod. in chloroplast [chloroplast] -> 0.1 FAD; Flavin adenine dinucleotide [chloroplast] + 0.1 Glutathione [chloroplast] + 0.1 FMN; Riboflavin-5-phosphate [chloroplast] + 0.1 5,6,7,8-Tetrahydrofolate [chloroplast] + 0.1 Riboflavin [cytosol] + 0.1 Geranyl_diphosphate [chloroplast] + 0.1 Geranylgeranyl_diphosphate [chloroplast] + 0.1 4-Aminobenzoate; p-ABA [cytosol] + 0.1 Isochorismate [cytosol] + 0.1 Phylloquinone [chloroplast] + 0.1 Tetrahydropteroyltri-L-glutamate [chloroplast] + 0.1 Strigol [cytosol] + 0.1 Plastoquinone-9 [chloroplast] + 0.1 Xanthoxin [cytosol] + 0.1 trans-Zeatin riboside [cytosol] + 0.1 Isoprene [chloroplast]

11. Magnesium Exchange (t_ExMg)
   Magnesium_cation [cytosol] -> Magnesium_cation [chloroplast]

12. Magnesium Exchange (reversible) (t_ExMg_REV)
   Magnesium_cation [chloroplast] -> Magnesium_cation [cytosol]

Boundary reactions, chloroplast, leaves the system: H2O, water; H+, proton; beta-Ionone; (2E,4E,6E)-7-Hydroxy-4-methylhepta-2,4,6-trienal.